One subsystem of Escherichia coli str. K-12 substr. MG1655 (brsynth/rpExtractSink), a genome-scale metabolic model of Escherichia coli K-12: 4 reactions and 7 genes.
The model file names no subsystems; reactions are grouped by the subsystem or pathway that their identifiers have in BiGG, VMH, KEGG or MetaCyc, so a group may be only a fragment of its pathway.

1. R3E60B554, EC 2.7.2.1, 2.7.2.15
   acetate + ATP <-> acetyl phosphate + ADP  (cytoplasm)
   Genes: ACKA_ECOLI or PURT_ECOLI or TDCD_ECOLI

2. R77447400, EC 3.5.4.3
   H(+) + H2O + guanine -> NH4(+) + xanthine  (cytoplasm)
   Genes: GUAD_ECOLI

3. RC632F7CC, EC 1.17.1.4
   xanthine + H2O + NAD(+) -> H(+) + NADH + urate  (cytoplasm)
   Genes: XDHA_ECOLI and XDHB_ECOLI and XDHC_ECOLI

4. R9716CFA1, EC 1.17.1.4
   H2O + hypoxanthine + NAD(+) -> H(+) + NADH + xanthine  (cytoplasm)
   Genes: XDHA_ECOLI and XDHB_ECOLI and XDHC_ECOLI

Subsystem: metacyc:purine nucleobases degradation I (anaerobic)